blankName (MetNetComp/sbml2escher): Protein degradation
Organism: Homo sapiens
35 reactions and 20 genes.

1. MAR05258
   albumin + 608 ATP + 1216 H2O => 608 ADP + 63 alanine + 27 arginine + 17 asparagine + 36 aspartate + 35 cysteine + 62 glutamate + 20 glutamine + 13 glycine + 619 H+ + 16 histidine + 9 isoleucine + 64 leucine + 60 lysine + 7 methionine + 35 phenylalanine + 608 Pi + 24 proline + 28 serine + 29 threonine + 2 tryptophan + 19 tyrosine + 43 valine  (cytosol)
   Genes: ALB

2. MAR05259
   albumin + 608 ATP + 1216 H2O => 608 ADP + 63 alanine + 27 arginine + 17 asparagine + 36 aspartate + 35 cysteine + 62 glutamate + 20 glutamine + 13 glycine + 619 H+ + 16 histidine + 9 isoleucine + 64 leucine + 60 lysine + 7 methionine + 35 phenylalanine + 608 Pi + 24 proline + 28 serine + 29 threonine + 2 tryptophan + 19 tyrosine + 43 valine  (lysosome)
   Genes: CTSA or CTSG or LGMN or CTSZ or CTSH or CTSC or CTSD or CTSL or CTSV or CTSK or CTSS or CTSB or TPP1 or CTSW or CTSF or CTSE or CTSO

3. MAR05260
   antichymotrypsin + 422 ATP + 844 H2O => 422 ADP + 34 alanine + 16 arginine + 19 asparagine + 25 aspartate + 3 cysteine + 29 glutamate + 17 glutamine + 16 glycine + 434 H+ + 9 histidine + 20 isoleucine + 59 leucine + 26 lysine + 14 methionine + 25 phenylalanine + 422 Pi + 16 proline + 30 serine + 29 threonine + 3 tryptophan + 9 tyrosine + 24 valine  (cytosol)

4. MAR05261
   antichymotrypsin + 422 ATP + 844 H2O => 422 ADP + 34 alanine + 16 arginine + 19 asparagine + 25 aspartate + 3 cysteine + 29 glutamate + 17 glutamine + 16 glycine + 434 H+ + 9 histidine + 20 isoleucine + 59 leucine + 26 lysine + 14 methionine + 25 phenylalanine + 422 Pi + 16 proline + 30 serine + 29 threonine + 3 tryptophan + 9 tyrosine + 24 valine  (lysosome)
   Genes: CTSA or CTSG or LGMN or CTSZ or CTSH or CTSC or CTSD or CTSL or CTSV or CTSK or CTSS or CTSB or TPP1 or CTSW or CTSF or CTSE or CTSO

5. MAR05262
   antitrypsin + 417 ATP + 834 H2O => 417 ADP + 26 alanine + 7 arginine + 19 asparagine + 24 aspartate + 3 cysteine + 32 glutamate + 18 glutamine + 24 glycine + 432 H+ + 13 histidine + 20 isoleucine + 51 leucine + 34 lysine + 10 methionine + 27 phenylalanine + 417 Pi + 19 proline + 25 serine + 30 threonine + 3 tryptophan + 6 tyrosine + 27 valine  (cytosol)

6. MAR05263
   antitrypsin + 417 ATP + 834 H2O => 417 ADP + 26 alanine + 7 arginine + 19 asparagine + 24 aspartate + 3 cysteine + 32 glutamate + 18 glutamine + 24 glycine + 432 H+ + 13 histidine + 20 isoleucine + 51 leucine + 34 lysine + 10 methionine + 27 phenylalanine + 417 Pi + 19 proline + 25 serine + 30 threonine + 3 tryptophan + 6 tyrosine + 27 valine  (lysosome)
   Genes: CTSA or CTSG or LGMN or CTSZ or CTSH or CTSC or CTSD or CTSL or CTSV or CTSK or CTSS or CTSB or TPP1 or CTSW or CTSF or CTSE or CTSO

7. MAR05264
   apoB100 + 4560 ATP + 9120 H2O => 4560 ADP + 275 alanine + 150 arginine + 247 asparagine + 233 aspartate + 25 cysteine + 298 glutamate + 230 glutamine + 207 glycine + 4584 H+ + 115 histidine + 285 isoleucine + 533 leucine + 357 lysine + 79 methionine + 224 phenylalanine + 4560 Pi + 171 proline + 392 serine + 300 threonine + 37 tryptophan + 151 tyrosine + 252 valine  (cytosol)

8. MAR05265
   apoB100 + 4560 ATP + 9120 H2O => 4560 ADP + 275 alanine + 150 arginine + 247 asparagine + 233 aspartate + 25 cysteine + 298 glutamate + 230 glutamine + 207 glycine + 4584 H+ + 115 histidine + 285 isoleucine + 533 leucine + 357 lysine + 79 methionine + 224 phenylalanine + 4560 Pi + 171 proline + 392 serine + 300 threonine + 37 tryptophan + 151 tyrosine + 252 valine  (lysosome)
   Genes: CTSA or CTSG or LGMN or CTSZ or CTSH or CTSC or CTSD or CTSL or CTSV or CTSK or CTSS or CTSB or TPP1 or CTSW or CTSF or CTSE or CTSO

9. MAR05266
   apo-[ACP] + 123 ATP + 246 H2O => 123 ADP + 11 alanine + 9 arginine + asparagine + 8 aspartate + 2 cysteine + 5 glutamate + 7 glutamine + 6 glycine + 123 H+ + histidine + 4 isoleucine + 20 leucine + 4 lysine + 5 methionine + 3 phenylalanine + 123 Pi + 9 proline + 8 serine + 6 threonine + 4 tyrosine + 11 valine  (cytosol)

10. MAR05267
   86 ATP + 172 H2O + mitoApo-[ACP] => 86 ADP + 3 alanine + arginine + asparagine + 13 aspartate + cysteine + 9 glutamate + 3 glutamine + 3 glycine + 100 H+ + histidine + 8 isoleucine + 10 leucine + 7 lysine + 5 methionine + 3 phenylalanine + 86 Pi + 5 proline + 3 serine + threonine + 4 tyrosine + 6 valine  (mitochondria)

11. MAR05268
   apoC1 + 82 ATP + 164 H2O => 82 ADP + 5 alanine + 4 arginine + asparagine + 4 aspartate + 8 glutamate + 3 glutamine + 3 glycine + 81 H+ + 4 isoleucine + 12 leucine + 9 lysine + 2 methionine + 4 phenylalanine + 82 Pi + 4 proline + 9 serine + 3 threonine + tryptophan + 7 valine  (cytosol)

12. MAR05269
   apoC2 + 100 ATP + 200 H2O => 100 ADP + 7 alanine + 2 arginine + asparagine + 4 aspartate + 8 glutamate + 8 glutamine + 5 glycine + 104 H+ + isoleucine + 15 leucine + 6 lysine + 3 methionine + 4 phenylalanine + 100 Pi + 5 proline + 9 serine + 10 threonine + tryptophan + 5 tyrosine + 7 valine  (cytosol)

13. MAR05270
   apoC3 + 98 ATP + 196 H2O => 98 ADP + 15 alanine + 4 arginine + 7 aspartate + 5 glutamate + 6 glutamine + 3 glycine + 100 H+ + histidine + 11 leucine + 6 lysine + 3 methionine + 4 phenylalanine + 98 Pi + 3 proline + 12 serine + 5 threonine + 3 tryptophan + 2 tyrosine + 9 valine  (cytosol)

14. MAR05271
   2673 ATP + fibrinogen + 5346 H2O => 2673 ADP + 134 alanine + 134 arginine + 138 asparagine + 176 aspartate + 48 cysteine + 186 glutamate + 110 glutamine + 262 glycine + 2747 H+ + 62 histidine + 104 isoleucine + 166 leucine + 154 lysine + 48 methionine + 98 phenylalanine + 2673 Pi + 114 proline + 278 serine + 182 threonine + 60 tryptophan + 98 tyrosine + 122 valine  (cytosol)

15. MAR05272
   2673 ATP + fibrinogen + 5346 H2O => 2673 ADP + 134 alanine + 134 arginine + 138 asparagine + 176 aspartate + 48 cysteine + 186 glutamate + 110 glutamine + 262 glycine + 2747 H+ + 62 histidine + 104 isoleucine + 166 leucine + 154 lysine + 48 methionine + 98 phenylalanine + 2673 Pi + 114 proline + 278 serine + 182 threonine + 60 tryptophan + 98 tyrosine + 122 valine  (lysosome)
   Genes: CTSA or CTSG or LGMN or CTSZ or CTSH or CTSC or CTSD or CTSL or CTSV or CTSK or CTSS or CTSB or TPP1 or CTSW or CTSF or CTSE or CTSO

16. MAR05273
   405 ATP + 810 H2O + haptoglobin => 405 ADP + 30 alanine + 9 arginine + 21 asparagine + 25 aspartate + 12 cysteine + 25 glutamate + 17 glutamine + 31 glycine + 411 H+ + 13 histidine + 18 isoleucine + 31 leucine + 35 lysine + 5 methionine + 8 phenylalanine + 405 Pi + 21 proline + 18 serine + 22 threonine + 8 tryptophan + 21 tyrosine + 36 valine  (cytosol)

17. MAR05274
   405 ATP + 810 H2O + haptoglobin => 405 ADP + 30 alanine + 9 arginine + 21 asparagine + 25 aspartate + 12 cysteine + 25 glutamate + 17 glutamine + 31 glycine + 411 H+ + 13 histidine + 18 isoleucine + 31 leucine + 35 lysine + 5 methionine + 8 phenylalanine + 405 Pi + 21 proline + 18 serine + 22 threonine + 8 tryptophan + 21 tyrosine + 36 valine  (lysosome)
   Genes: CTSA or CTSG or LGMN or CTSZ or CTSH or CTSC or CTSD or CTSL or CTSV or CTSK or CTSS or CTSB or TPP1 or CTSW or CTSF or CTSE or CTSO

18. MAR05275
   809 ATP + 1618 H2O + plasminogen => 809 ADP + 37 alanine + 42 arginine + 40 asparagine + 36 aspartate + 48 cysteine + 56 glutamate + 31 glutamine + 62 glycine + 810 H+ + 24 histidine + 22 isoleucine + 48 leucine + 49 lysine + 11 methionine + 21 phenylalanine + 809 Pi + 69 proline + 56 serine + 61 threonine + 19 tryptophan + 30 tyrosine + 48 valine  (cytosol)

19. MAR05276
   809 ATP + 1618 H2O + plasminogen => 809 ADP + 37 alanine + 42 arginine + 40 asparagine + 36 aspartate + 48 cysteine + 56 glutamate + 31 glutamine + 62 glycine + 810 H+ + 24 histidine + 22 isoleucine + 48 leucine + 49 lysine + 11 methionine + 21 phenylalanine + 809 Pi + 69 proline + 56 serine + 61 threonine + 19 tryptophan + 30 tyrosine + 48 valine  (lysosome)
   Genes: CTSA or CTSG or LGMN or CTSZ or CTSH or CTSC or CTSD or CTSL or CTSV or CTSK or CTSS or CTSB or TPP1 or CTSW or CTSF or CTSE or CTSO

20. MAR05277
   621 ATP + 1242 H2O + prothrombin => 621 ADP + 42 alanine + 44 arginine + 25 asparagine + 35 aspartate + 26 cysteine + 51 glutamate + 26 glutamine + 49 glycine + 634 H+ + 13 histidine + 22 isoleucine + 51 leucine + 29 lysine + 9 methionine + 21 phenylalanine + 621 Pi + 33 proline + 38 serine + 36 threonine + 14 tryptophan + 21 tyrosine + 37 valine  (cytosol)

21. MAR05278
   621 ATP + 1242 H2O + prothrombin => 621 ADP + 42 alanine + 44 arginine + 25 asparagine + 35 aspartate + 26 cysteine + 51 glutamate + 26 glutamine + 49 glycine + 634 H+ + 13 histidine + 22 isoleucine + 51 leucine + 29 lysine + 9 methionine + 21 phenylalanine + 621 Pi + 33 proline + 38 serine + 36 threonine + 14 tryptophan + 21 tyrosine + 37 valine  (lysosome)
   Genes: CTSA or CTSG or LGMN or CTSZ or CTSH or CTSC or CTSD or CTSL or CTSV or CTSK or CTSS or CTSB or TPP1 or CTSW or CTSF or CTSE or CTSO

22. MAR05279
   MAM00186c + 697 ATP + 1394 H2O => 697 ADP + 61 alanine + 27 arginine + 34 asparagine + 45 aspartate + 40 cysteine + 42 glutamate + 17 glutamine + 52 glycine + 699 H+ + 19 histidine + 15 isoleucine + 65 leucine + 58 lysine + 10 methionine + 28 phenylalanine + 697 Pi + 32 proline + 41 serine + 30 threonine + 8 tryptophan + 26 tyrosine + 48 valine  (cytosol)

23. MAR05280
   MAM00186l + 697 ATP + 1394 H2O => 697 ADP + 61 alanine + 27 arginine + 34 asparagine + 45 aspartate + 40 cysteine + 42 glutamate + 17 glutamine + 52 glycine + 699 H+ + 19 histidine + 15 isoleucine + 65 leucine + 58 lysine + 10 methionine + 28 phenylalanine + 697 Pi + 32 proline + 41 serine + 30 threonine + 8 tryptophan + 26 tyrosine + 48 valine  (lysosome)
   Genes: CTSA or CTSG or LGMN or CTSZ or CTSH or CTSC or CTSD or CTSL or CTSV or CTSK or CTSS or CTSB or TPP1 or CTSW or CTSF or CTSE or CTSO

24. MAR05281
   apoE + 316 ATP + 632 H2O => 316 ADP + 39 alanine + 34 arginine + asparagine + 11 aspartate + 2 cysteine + 40 glutamate + 32 glutamine + 18 glycine + 320 H+ + 2 histidine + 2 isoleucine + 41 leucine + 13 lysine + 8 methionine + 4 phenylalanine + 316 Pi + 8 proline + 14 serine + 12 threonine + 8 tryptophan + 4 tyrosine + 24 valine  (cytosol)

25. MAR05282
   apoE + 316 ATP + 632 H2O => 316 ADP + 39 alanine + 34 arginine + asparagine + 11 aspartate + 2 cysteine + 40 glutamate + 32 glutamine + 18 glycine + 320 H+ + 2 histidine + 2 isoleucine + 41 leucine + 13 lysine + 8 methionine + 4 phenylalanine + 316 Pi + 8 proline + 14 serine + 12 threonine + 8 tryptophan + 4 tyrosine + 24 valine  (lysosome)
   Genes: CTSA or CTSG or LGMN or CTSZ or CTSH or CTSC or CTSD or CTSL or CTSV or CTSK or CTSS or CTSB or TPP1 or CTSW or CTSF or CTSE or CTSO

26. MAR05283
   apoA1 + 266 ATP + 532 H2O => 266 ADP + 23 alanine + 17 arginine + 5 asparagine + 16 aspartate + 30 glutamate + 19 glutamine + 11 glycine + 273 H+ + 6 histidine + 41 leucine + 22 lysine + 4 methionine + 8 phenylalanine + 266 Pi + 10 proline + 16 serine + 12 threonine + 5 tryptophan + 7 tyrosine + 15 valine  (cytosol)

27. MAR05284
   apoA1 + 266 ATP + 532 H2O => 266 ADP + 23 alanine + 17 arginine + 5 asparagine + 16 aspartate + 30 glutamate + 19 glutamine + 11 glycine + 273 H+ + 6 histidine + 41 leucine + 22 lysine + 4 methionine + 8 phenylalanine + 266 Pi + 10 proline + 16 serine + 12 threonine + 5 tryptophan + 7 tyrosine + 15 valine  (lysosome)
   Genes: CTSA or CTSG or LGMN or CTSZ or CTSH or CTSC or CTSD or CTSL or CTSV or CTSK or CTSS or CTSB or TPP1 or CTSW or CTSF or CTSE or CTSO

28. MAR05285
   284 ATP + 568 H2O + STAR => 284 ADP + 21 alanine + 20 arginine + 11 asparagine + 10 aspartate + 5 cysteine + 22 glutamate + 17 glutamine + 21 glycine + 277 H+ + 6 histidine + 10 isoleucine + 31 leucine + 19 lysine + 12 methionine + 6 phenylalanine + 284 Pi + 12 proline + 20 serine + 12 threonine + 5 tryptophan + 4 tyrosine + 21 valine  (lysosome)
   Genes: CTSA or CTSG or LGMN or CTSZ or CTSH or CTSC or CTSD or CTSL or CTSV or CTSK or CTSS or CTSB or TPP1 or CTSW or CTSF or CTSE or CTSO

29. MAR05286
   192 ATP + GM2A + 384 H2O => 192 ADP + 10 alanine + 4 arginine + 3 asparagine + 9 aspartate + 8 cysteine + 11 glutamate + 4 glutamine + 13 glycine + 197 H+ + 3 histidine + 12 isoleucine + 28 leucine + 11 lysine + 4 methionine + 5 phenylalanine + 192 Pi + 19 proline + 20 serine + 10 threonine + 3 tryptophan + 4 tyrosine + 12 valine  (lysosome)
   Genes: CTSA or CTSG or LGMN or CTSZ or CTSH or CTSC or CTSD or CTSL or CTSV or CTSK or CTSS or CTSB or TPP1 or CTSW or CTSF or CTSE or CTSO

30. MAR05287
   apocytochrome-C + 324 ATP + 648 H2O => 324 ADP + 38 alanine + 23 arginine + 5 asparagine + 14 aspartate + 6 cysteine + 15 glutamate + 7 glutamine + 28 glycine + 316 H+ + 10 histidine + 6 isoleucine + 37 leucine + 14 lysine + 14 methionine + 10 phenylalanine + 324 Pi + 26 proline + 25 serine + 10 threonine + 3 tryptophan + 14 tyrosine + 20 valine  (lysosome)
   Genes: CTSA or CTSG or LGMN or CTSZ or CTSH or CTSC or CTSD or CTSL or CTSV or CTSK or CTSS or CTSB or TPP1 or CTSW or CTSF or CTSE or CTSO

31. MAR05288, EC 4.2.1.134
   349 ATP + glycogenin + 698 H2O => 349 ADP + 22 alanine + 12 arginine + 12 asparagine + 26 aspartate + 6 cysteine + 15 glutamate + 14 glutamine + 18 glycine + 360 H+ + 9 histidine + 12 isoleucine + 39 leucine + 18 lysine + 8 methionine + 20 phenylalanine + 349 Pi + 15 proline + 31 serine + 25 threonine + 7 tryptophan + 13 tyrosine + 28 valine  (cytosol)
   Genes: HACD1 or HACD2
   Evidence: PMID 10395894, 10721716, 15489334, 8602861, 8661012

32. MAR05290
   apoB48 + 4562 ATP + 9124 H2O => 4562 ADP + 276 alanine + 150 arginine + 245 asparagine + 234 aspartate + 24 cysteine + 297 glutamate + 231 glutamine + 207 glycine + 4587 H+ + 114 histidine + 287 isoleucine + 536 leucine + 356 lysine + 79 methionine + 224 phenylalanine + 4562 Pi + 171 proline + 393 serine + 299 threonine + 37 tryptophan + 153 tyrosine + 250 valine  (lysosome)
   Genes: CTSA or CTSG or LGMN or CTSZ or CTSH or CTSC or CTSD or CTSL or CTSV or CTSK or CTSS or CTSB or TPP1 or CTSW or CTSF or CTSE or CTSO

33. MAR05291
   474 ATP + 948 H2O + LPL => 474 ADP + 34 alanine + 22 arginine + 20 asparagine + 22 aspartate + 10 cysteine + 31 glutamate + 13 glutamine + 32 glycine + 470 H+ + 16 histidine + 25 isoleucine + 38 leucine + 35 lysine + 7 methionine + 21 phenylalanine + 474 Pi + 20 proline + 43 serine + 25 threonine + 9 tryptophan + 17 tyrosine + 35 valine  (lysosome)

34. MAR09817
   104 ATP + 208 H2O + thioredoxin => 104 ADP + 8 alanine + 3 asparagine + 7 aspartate + 5 cysteine + 10 glutamate + 5 glutamine + 5 glycine + 109 H+ + histidine + 4 isoleucine + 6 leucine + 12 lysine + 3 methionine + 9 phenylalanine + 104 Pi + 3 proline + 7 serine + 4 threonine + tryptophan + tyrosine + 11 valine  (cytosol)

35. MAR09818
   165 ATP + 330 H2O + mitothioredoxin => 165 ADP + 11 alanine + 9 arginine + 4 asparagine + 12 aspartate + 3 cysteine + 6 glutamate + 10 glutamine + 10 glycine + 163 H+ + 3 histidine + 9 isoleucine + 15 leucine + 11 lysine + 4 methionine + 6 phenylalanine + 165 Pi + 12 proline + 8 serine + 12 threonine + 2 tryptophan + 2 tyrosine + 17 valine  (cytosol)